One subsystem of Path2Models BMID000000140356, a genome-scale metabolic model of Azospirillum lipoferum (strain 4B): 23 reactions and 39 genes.
The model assigns no subsystems; reactions are grouped by the KEGG pathway of their KEGG reaction, so a group may be only a fragment of its pathway. Arrows are two-way because the pipeline did not curate directions.

reaction | equation | compartment | EC | gene rule | PMID
(S)-3-Hydroxybutanoyl-CoA hydro-lyase | H2O + crotonoyl-CoA(4-) <-> (S)-3-hydroxybutanoyl-CoA(4-) | intracellular | 4.2.1.-, 4.2.1.116, 4.2.1.17, 4.2.1.55 | AZOLI_1115 or AZOLI_3178 or MetaCyc_GJAA_5054_MONOMER or MetaCyc_GJAA_2983_MONOMER or MetaCyc_GJAA_3495_MONOMER or MetaCyc_GJAA_3548_MONOMER or MetaCyc_GJAA_1036_MONOMER or MetaCyc_GJAA_1678_MONOMER or MetaCyc_GJAA_1683_MONOMER or MetaCyc_GJAA_2553_MONOMER | -
(S)-3-Hydroxybutanoyl-CoA:NAD+ oxidoreductase | H(+) + NADH(2-) + acetoacetyl-CoA(4-) <-> (S)-3-hydroxybutanoyl-CoA(4-) + NAD(+) | intracellular | 1.1.1.157, 1.1.1.211, 1.1.1.35 | AZOLI_p10514 or AZOLI_p30356 or AZOLI_p30575 or AZOLI_p40260 or AZOLI_p50063 or AZOLI_p50301 | -
2-oxoadipate dehydrogenase complex | CoA + 2-oxoadipate(2-) + NAD(+) <-> NADH(2-) + CO(2) + glutaryl-CoA(5-) | intracellular | 1.2.1.52, 1.2.4.2, 1.8.1.4, 2.3.1.61 | AZOLI_0204 | -
Glutaryl-CoA:(acceptor) 2,3-oxidoreductase (decarboxylating) | CO(2) + crotonoyl-CoA(4-) + a reduced electron-transfer flavoprotein <-> Electron-transferring flavoprotein + glutaryl-CoA(5-) | intracellular | 1.3.8.6, 1.3.99.7 | AZOLI_p40187 | -
L-tryptophan:oxygen 2-oxidoreductase (decarboxylating) | dioxygen + L-tryptophan zwitterion <-> CO(2) + H2O + indole-3-acetamide | intracellular | 1.13.12.3 | - | -
Indole-3-acetamide amidohydrolase | H2O + indole-3-acetamide <-> NH4(+) + indole-3-acetate | intracellular | 3.5.1.4 | AZOLI_p10966 or AZOLI_p10983 or AZOLI_p30194 or MetaCyc_GJAA_4706_MONOMER or MetaCyc_GJAA_3800_MONOMER or MetaCyc_GJAA_3813_MONOMER | -
Indole-3-acetaldehyde:NAD+ oxidoreductase | H2O + indole-3-acetaldehyde + NAD(+) <-> 2 H(+) + NADH(2-) + indole-3-acetate | intracellular | 1.2.1.3 | AZOLI_p10926 or MetaCyc_GJAA_3545_MONOMER or MetaCyc_GJAA_3764_MONOMER | -
3-Indoleacetonitrile aminohydrolase | H(+) + indole-3-acetonitrile + 2 H2O <-> H(+) + NH4(+) + indole-3-acetate | intracellular | 3.5.5.1 | MetaCyc_GJAA_2638_MONOMER | -
5-Hydroxyindoleacetaldehyde:NAD+ oxidoreductase | 2 H(+) + NADH(2-) + (5-hydroxyindol-3-yl)acetate <-> (5-hydroxyindol-3-yl)acetaldehyde + H2O + NAD(+) | intracellular | 1.2.1.3 | AZOLI_p10926 or MetaCyc_GJAA_3545_MONOMER or MetaCyc_GJAA_3764_MONOMER | -
5-hydroxyindoleacetaldehyde:oxygen oxidoreductase | H(+) + (5-hydroxyindol-3-yl)acetate + hydrogen peroxide <-> (5-hydroxyindol-3-yl)acetaldehyde + H2O + dioxygen | intracellular | 1.2.3.1 | AZOLI_p10926 | -
R02670 | 2 H(+) + 2 hydrogen peroxide + 2 superoxide + Cinnavalininate <-> 2 3-hydroxyanthranilate + 4 dioxygen | intracellular | 1.11.1.21, 1.11.1.6 | AZOLI_p30387 or AZOLI_p30178 | -
3-Hydroxy-L-kynurenine hydrolase | H2O + 3-hydroxy-L-kynurenine zwitterion <-> H(+) + L-alanine zwitterion + 3-hydroxyanthranilate | intracellular | 3.7.1.3 | AZOLI_p20247 or MetaCyc_GJAA_4070_MONOMER | -
3-Hydroxyanthranilate:oxygen 3,4-oxidoreductase (decyclizing) | H(+) + cis,cis-2-amino-3-(3-oxoprop-1-enyl)but-2-enedioate <-> 3-hydroxyanthranilate + dioxygen | intracellular | 1.13.11.6 | - | -
L-tryptophan:oxygen 2,3-oxidoreductase (decyclizing) | dioxygen + L-tryptophan zwitterion <-> N-formyl-L-kynurenine zwitterion | intracellular | 1.13.11.11, 1.13.11.52 | AZOLI_p20248 | -
Formylkynurenine hydrolase | H(+) + N-formylanthranilate + L-alanine zwitterion <-> N-formyl-L-kynurenine zwitterion + H2O | intracellular | 3.7.1.3 | AZOLI_p20247 | -
L-Kynurenine,NADPH:oxygen oxidoreductase (3-hydroxylating) | H2O + NADP(+) + 3-hydroxy-L-kynurenine zwitterion <-> H(+) + L-kynurenine zwitterion + dioxygen + NADPH | intracellular | 1.14.13.9 | - | -
L-Kynurenine hydrolase | H2O + L-kynurenine zwitterion <-> H(+) + anthranilate + L-alanine zwitterion | intracellular | 3.7.1.3 | AZOLI_p20247 or MetaCyc_GJAA_4070_MONOMER | -
L-Kynurenine:2-oxoglutarate aminotransferase | 2-oxoglutarate + L-kynurenine zwitterion <-> 4-(2-aminophenyl)-2,4-dioxobutanoate + L-glutamate | intracellular | 2.6.1.7 | MetaCyc_GJAA_4854_MONOMER | -
L-Tryptophan:2-oxoglutarate aminotransferase | 2-oxoglutarate + L-tryptophan zwitterion <-> 3-(indol-3-yl)pyruvate + L-glutamate | intracellular | 2.6.1.27 | MetaCyc_GJAA_4606_MONOMER | -
3-Hydroxy-L-kynurenine:2-oxoglutarate aminotransferase | 2-oxoglutarate + 3-hydroxy-L-kynurenine zwitterion <-> 4-(2-amino-3-hydroxyphenyl)-2,4-dioxobutanoate + L-glutamate | intracellular | 2.6.1.7 | MetaCyc_GJAA_4854_MONOMER | -
Indole-3-acetamide hydro-lyase | indole-3-acetamide <-> indole-3-acetonitrile + H2O | intracellular | 4.2.1.84 | - | -
Acetyl-CoA:acetyl-CoA C-acetyltransferase | CoA + acetoacetyl-CoA(4-) <-> 2 acetyl-CoA(4-) | intracellular | 2.3.1.16, 2.3.1.9 | AZOLI_2388 or AZOLI_p10029 or AZOLI_p10676 or AZOLI_p30161 | -
R04293 | H2O + quinolinate(2-) <-> cis,cis-2-amino-3-(3-oxoprop-1-enyl)but-2-enedioate | intracellular | - | - | -

Subsystem: Tryptophan metabolism